Transport reactions in Homo sapiens (part 8 of 9)
Subsystem of HOP62 (SysBioChalmers/EnzymeConstrained_humanModels), a genome-scale metabolic model of Homo sapiens. It holds 1786 reactions and 360 genes.

reaction | equation | compartment | EC | gene rule | PMID
Transport of Phenylpyruvate via Proton Symport | H+ [extracellular] + phenylpyruvate [extracellular] ⇌ H+ [cytosol] + phenylpyruvate [cytosol] | several | - | SLC16A3 or SLC16A1 | 4418160
Transport of Phenylpyruvate via Proton Symport, Mitochondrial | H+ [mitochondria] + phenylpyruvate [mitochondria] ⇌ H+ [cytosol] + phenylpyruvate [cytosol] | several | - | MPC1 and MPC2 | 22883228, 25748677
Transport of 12-Hydroperoxyeicosa-5, 8, 10, 14-Tetraenoate, by Diffusion | 12(S)-HPETE [extracellular] → 12(S)-HPETE [cytosol] | several | - | - | 17494091, 17164132, 8593700
1-Alkyl 2-Acylglycerol 3-Phosphocholine Transport | 1-alkyl-2-lysoglycerol-3-phosphocholine [cytosol] + ATP [cytosol] + H2O [cytosol] → 1-alkyl-2-lysoglycerol-3-phosphocholine [extracellular] + ADP [cytosol] + H+ [cytosol] + Pi [cytosol] | several | 3.6.3.44, 3.6.3.1 | ATP8B1 or ATP8B2 or ABCA1 | 9070263, 11355874, 25947375
Transport of 15-Hydroxy- (8Z, 11Z, 13E)-Eicosatrienoate, Active | ATP [cytosol] + H2O [cytosol] + 15(S)-HETrE [extracellular] → 15(S)-HETrE [cytosol] + ADP [cytosol] + H+ [cytosol] + Pi [cytosol] | several | - | SLC27A1 or SLC27A2 or SLC27A3 or SLC27A4 | 16868315, 17901542, 17495600
Transport of 1-Alkyl 2-Acteylglycerol 3-Phosphocholine | 2-acetyl-1-alkyl-sn-glycero-3-phosphocholine [cytosol] + ATP [cytosol] + H2O [cytosol] → 2-acetyl-1-alkyl-sn-glycero-3-phosphocholine [extracellular] + ADP [cytosol] + H+ [cytosol] + Pi [cytosol] | several | 3.6.3.44, 3.6.3.1 | ATP8B1 or ATP8B2 or ABCA1 | 9070263, 11355874, 25947375
Extracellular Transport of Digalactosylceramidesulfate, Active Transport | ATP [cytosol] + digalactosylceramidesulfate [cytosol] + H2O [cytosol] → ADP [cytosol] + digalactosylceramidesulfate [extracellular] + H+ [cytosol] + Pi [cytosol] | several | 3.6.3.44 | ABCC1 | -
Extracellular Transport of Sphingomyeline, Active Transport | ATP [cytosol] + H2O [cytosol] + SM pool [cytosol] → ADP [cytosol] + H+ [cytosol] + Pi [cytosol] + SM pool [extracellular] | several | 3.6.3.44 | ABCC1 | -
Transport by Glut-5 Transporter into Extracellular Space | D-glucarate [extracellular] ⇌ D-glucarate [cytosol] | several | - | SLC2A5 | 23084044
2-Hydroxyphenylacetate Proton Symport, Cytosol | 2-hydroxyphenylacetate [cytosol] + H+ [cytosol] ⇌ H+ [extracellular] + 2-hydroxyphenylacetate [extracellular] | several | 3.6.3.44 | SLC16A1 | 15686408
Transport by ABCg2 into Extracellular Space | ATP [cytosol] + H2O [cytosol] + protoporphyrin [cytosol] → ADP [cytosol] + H+ [cytosol] + Pi [cytosol] + protoporphyrin [extracellular] | several | 3.6.3.44 | ABCG2 | 20705604
Tyraminium Proton Symport, Cytosol | H+ [cytosol] + tyramine [cytosol] ⇌ H+ [extracellular] + tyramine [extracellular] | several | 3.6.3.44 | SLC29A4 | 16099839
Tryptaminium Transport, Cytosol | H+ [cytosol] + tryptamine [cytosol] ⇌ H+ [extracellular] + tryptamine [extracellular] | several | - | SLC29A4 | 16099839, 22396231
Transport by Pmat Transporter into Extracellular Space | H+ [cytosol] + N-methylsalsolinol [cytosol] ⇌ H+ [extracellular] + N-methylsalsolinol [extracellular] | several | 3.6.3.44 | SLC29A4 | 26376205
Transport in via Sodium Symport into Extracellular Space | Na+ [extracellular] + selenomethionine [extracellular] → Na+ [cytosol] + selenomethionine [cytosol] | several | - | SLC38A1 or SLC38A2 or SLC22A5 | 2723818
Transport (ATP-Dependent) into Extracellular Space | 5(S)-HEPE [cytosol] + ATP [cytosol] + H2O [cytosol] → ADP [cytosol] + H+ [cytosol] + Pi [cytosol] + 5(S)-HEPE [extracellular] | several | - | ABCC1 or ABCC4 | 18353444, 23945567
Transport (ATP-Dependent) into Extracellular Space | 5,15-DiHETE [cytosol] + ATP [cytosol] + H2O [cytosol] → ADP [cytosol] + H+ [cytosol] + Pi [cytosol] + 5,15-DiHETE [extracellular] | several | 3.6.3.44 | ABCC1 or ABCC4 | 18353444, 23945567
Transport (ATP-Dependent) into Extracellular Space | 15-deoxy-prostaglandin J2 [cytosol] + ATP [cytosol] + H2O [cytosol] → ADP [cytosol] + H+ [cytosol] + Pi [cytosol] + 15-deoxy-prostaglandin J2 [extracellular] | several | - | ABCC1 or ABCC4 | 12835412, 18353444
Transport (ATP-Dependent) into Extracellular Space | 11-dehydro-thromboxane B2 [cytosol] + ATP [cytosol] + H2O [cytosol] → ADP [cytosol] + H+ [cytosol] + Pi [cytosol] + 11-dehydro-thromboxane B2 [extracellular] | several | 3.6.3.44 | ABCC1 or ABCC4 | 12835412, 18353444
Transport by Atb Binding Cassette Transporter ABCc2 into Extracellular Space | ATP [cytosol] + coproporphyrin III [cytosol] + H2O [cytosol] → ADP [cytosol] + coproporphyrin III [extracellular] + H+ [cytosol] + Pi [cytosol] | several | - | ABCC2 or ABCB6 | 19656454, 25573285
Transport by Ent1/Ent2 into Extracellular Space | quinonoid dihydrobiopterin [extracellular] ⇌ quinonoid dihydrobiopterin [cytosol] | several | - | SLC29A1 or SLC29A2 | 20956085
Export Mediated by ATP Binding Cassette (ABC) Transporters | ATP [cytosol] + H2O [cytosol] + sphingosine-1-phosphate [cytosol] → ADP [cytosol] + H+ [cytosol] + Pi [cytosol] + sphingosine-1-phosphate [extracellular] | several | 3.6.3.44 | ABCC1 or ABCA1 | -
Uptake via Octn2 Transporter into Extracellular Space | Na+ [extracellular] + hexadecenoylcarnitine(9) [extracellular] → hexadecenoylcarnitine(9) [cytosol] + Na+ [cytosol] | several | - | SLC1A5 or SLC22A5 | 9685390, 11306651
Transport As Vitamin D | calcitriol [extracellular] → calcitriol [cytosol] | several | - | SCARB1 | -
HMR 2127 | calcitriol [cytosol] ⇌ calcitriol [mitochondria] | several | - | - | -
HMR_2141 | calcitriol + H+ + NADPH + O2 → calcitetrol + H2O + NADP+ | mitochondria | 1.14.13.126 | CYP24A1 | -
Transport of 5Alpha-Androstane-3, 17-Dione, Endoplasmatic Reticulum | 5alpha-androstane-3,17-dione [endoplasmic reticulum] + ATP [cytosol] + H2O [cytosol] → 5alpha-androstane-3,17-dione [cytosol] + ADP [cytosol] + H+ [cytosol] + Pi [cytosol] | several | - | - | 15290871
Transport of (24S)-24-Hydroxycholesterol, Endoplasmatic Reticulum, within Lipoproteins | 24-hydroxycholesterol [endoplasmic reticulum] → 24-hydroxycholesterol [cytosol] | several | - | - | 10998465
Transport to Extracellular Space | fructose-1,6-bisphosphate [cytosol] ⇌ fructose-1,6-bisphosphate [extracellular] | several | - | - | -
Transport of Cocaine | cocaine [extracellular] ⇌ cocaine [cytosol] | several | - | - | -
Transport of Cocaine, Endoplasmic Reticulum | cocaine [cytosol] ⇌ cocaine [endoplasmic reticulum] | several | - | - | -
Dopamine 4-O-Glucuronide Transport | ATP [cytosol] + H2O [cytosol] + Dopamine-4-O-Glucuronide [cytosol] → ADP [cytosol] + H+ [cytosol] + Pi [cytosol] + Dopamine-4-O-Glucuronide [extracellular] | several | 3.6.3.44 | ABCC1 | -
Dopamine 3-O-Glucuronide Transport | ATP [cytosol] + H2O [cytosol] + Dopamine-3-O-Glucuronide [cytosol] → ADP [cytosol] + H+ [cytosol] + Pi [cytosol] + Dopamine-3-O-Glucuronide [extracellular] | several | 3.6.3.44 | ABCC1 | 8640791
Transport of 5-S-Glutathionyl-L-Dopa | 5-S-glutathionyl-L-dopa [cytosol] + ATP [cytosol] + H2O [cytosol] → ADP [cytosol] + H+ [cytosol] + Pi [cytosol] + 5-S-glutathionyl-L-dopa [extracellular] | several | 3.6.3.44 | RALBP1 or ABCC1 | 9164836
Transport of 5-S-Glutathionyl-Dopamine | 5-S-glutathionyl-dopamine [cytosol] + ATP [cytosol] + H2O [cytosol] → ADP [cytosol] + H+ [cytosol] + Pi [cytosol] + 5-S-glutathionyl-dopamine [extracellular] | several | 3.6.3.44 | RALBP1 or ABCC1 | -
Ganglioside Ga1 (Asialo Gm1) Endocytosis | GA1 [extracellular] → GA1 [lysosome] | several | - | - | -
Lactosylceramide Endocytosis | Galactosyl Glucosyl Ceramide [extracellular] → Galactosyl Glucosyl Ceramide [Golgi apparatus] | several | - | - | -
Ganglioside Gd3 Endocytosis | GD3 [extracellular] → GD3 [Golgi apparatus] | several | - | - | -
Ganglioside Gm1 Endocytosis | Ganglioside Gm1 [extracellular] → Ganglioside Gm1 [lysosome] | several | - | - | -
ADP/ATP Transporter, Golgi | ADP [Golgi apparatus] + ATP [cytosol] → ADP [cytosol] + ATP [Golgi apparatus] | several | - | - | -
Transport of Gd1B | GD1b [cytosol] ⇌ GD1b [lysosome] | several | - | - | -
Transport of Gd3, Lysosomal | GD3 [lysosome] → GD3 [cytosol] | several | - | - | -
Glucuronidated bile acid excretion (CA-24G) | ATP [cytosol] + H2O [cytosol] + Cholic acid-24glucuronide, CA-24G [cytosol] → ADP [cytosol] + H+ [cytosol] + Pi [cytosol] + Cholic acid-24glucuronide, CA-24G [extracellular] | several | - | ABCC2 or ABCC3 or ABCG2 | 10529008, 25210150
Glucuronidated bile acid excretion (CDCA-24G) | ATP [cytosol] + H2O [cytosol] + Chenodeoxycholic acid-24glucuronide, CDCA-24G [cytosol] → ADP [cytosol] + H+ [cytosol] + Pi [cytosol] + Chenodeoxycholic acid-24glucuronide, CDCA-24G [extracellular] | several | - | ABCC2 or ABCC3 or ABCG2 | 10529008, 25210150
Glucuronidated bile acid excretion (CDCA-3G) | ATP [cytosol] + H2O [cytosol] + Chenodeoxycholic acid-3glucuronide, CDCA-3G [cytosol] → ADP [cytosol] + H+ [cytosol] + Pi [cytosol] + Chenodeoxycholic acid-3glucuronide, CDCA-3G [extracellular] | several | - | ABCC2 or ABCC3 or ABCG2 | 10529008, 25210150
Glucuronidated bile acid excretion (DCA-24g) | ATP [cytosol] + H2O [cytosol] + Deoxycholic acid-24glucuronide, CDA-24G [cytosol] → ADP [cytosol] + H+ [cytosol] + Pi [cytosol] + Deoxycholic acid-24glucuronide, CDA-24G [extracellular] | several | - | ABCC2 or ABCC3 or ABCG2 | 10529008, 25210150
Glucuronidated bile acid excretion (DCA-3G) | ATP [cytosol] + H2O [cytosol] + Deoxycholic acid-3glucuronide, CDA-3G [cytosol] → ADP [cytosol] + H+ [cytosol] + Pi [cytosol] + Deoxycholic acid-3glucuronide, CDA-3G [extracellular] | several | - | ABCC2 or ABCC3 or ABCG2 | 10529008, 25210150
Glucuronidated bile acid excretion (HCA-24G) | ATP [cytosol] + H2O [cytosol] + Hyocholic acid-24glucuronide, HCA-24G [cytosol] → ADP [cytosol] + H+ [cytosol] + Pi [cytosol] + Hyocholic acid-24glucuronide, HCA-24G [extracellular] | several | - | ABCC2 or ABCC3 or ABCG2 | 10529008, 25210150
Glucuronidated bile acid excretion (HCA-6G) | ATP [cytosol] + H2O [cytosol] + Hyocholic acid-6glucuronide, HCA-6G [cytosol] → ADP [cytosol] + H+ [cytosol] + Pi [cytosol] + Hyocholic acid-6glucuronide, HCA-6G [extracellular] | several | - | ABCC2 or ABCC3 or ABCG2 | 10529008, 25210150
Glucuronidated bile acid excretion (HDCA-24G) | ATP [cytosol] + H2O [cytosol] + Hyodeoxycholic acid-24glucuronide, HDCA-24G [cytosol] → ADP [cytosol] + H+ [cytosol] + Pi [cytosol] + Hyodeoxycholic acid-24glucuronide, HDCA-24G [extracellular] | several | - | ABCC2 or ABCC3 or ABCG2 | 10529008, 25210150
Glucuronidated bile acid excretion (HDCA-6G) | ATP [cytosol] + H2O [cytosol] + Hyodeoxycholic acid-6glucuronide, HDCA-6G [cytosol] → ADP [cytosol] + H+ [cytosol] + Pi [cytosol] + Hyodeoxycholic acid-6glucuronide, HDCA-6G [extracellular] | several | - | ABCC2 or ABCC3 or ABCG2 | 10529008, 25210150
Glucuronidated bile acid excretion (LCA-24G) | ATP [cytosol] + H2O [cytosol] + Lithocholic acid-24glucuronide, CDCA-24G [cytosol] → ADP [cytosol] + H+ [cytosol] + Pi [cytosol] + Lithocholic acid-24glucuronide, CDCA-24G [extracellular] | several | - | ABCC2 or ABCC3 or ABCG2 | 10529008, 25210150
Glucuronidated bile acid excretion (LCA-3G) | ATP [cytosol] + H2O [cytosol] + Lithocholic acid-3glucuronide, CDCA-3G [cytosol] → ADP [cytosol] + H+ [cytosol] + Pi [cytosol] + Lithocholic acid-3glucuronide, CDCA-3G [extracellular] | several | - | ABCC2 or ABCC3 or ABCG2 | 10529008, 25210150
Htmi | H+ [inner mitochondria] → H+ [mitochondria] | several | - | SLC25A14 or SLC25A27 or UCP2 | -
HMR_10023 | biomass [cytosol] → biomass [extracellular] | several | - | - | -
acyl-CoA pool transport (Cytosol to Peroxisome) | acyl-CoA pool [cytosol] ⇌ acyl-CoA pool [peroxisome] | several | - | - | -
CDP-diacylglycerol-CL pool transport(Cytosol to Mitochondria) | CDP-diacylglycerol-CL pool [cytosol] ⇌ CDP-diacylglycerol-CL pool [mitochondria] | several | - | - | -
phosphatidate-LD-PI pool transport(Cytosol to Mitochondria) | phosphatidate-LD-PI pool [cytosol] ⇌ phosphatidate-LD-PI pool [mitochondria] | several | - | - | -
HMR_4898 | O2 [cytosol] ⇌ O2 [mitochondria] | several | - | - | -
HMR_4874 | NH3 [cytosol] ⇌ NH3 [mitochondria] | several | - | - | 3888072
HMR_8128 | heptaglutamyl-folate(THF) [mitochondria] → heptaglutamyl-folate(THF) [cytosol] | several | - | - | -
HMR_8127 | heptaglutamyl-folate(THF) [cytosol] → heptaglutamyl-folate(THF) [lysosome] | several | - | - | -
HMR_4922 | CO2 [cytosol] ⇌ CO2 [mitochondria] | several | - | - | 3888072, 911815
HMR 3106 | acetyl-CoA [cytosol] ⇌ acetyl-CoA [peroxisome] | several | - | - | -
HMR_3947 | H2O2 [cytosol] ⇌ H2O2 [peroxisome] | several | - | - | -
HMR_4900 | O2 [cytosol] ⇌ O2 [peroxisome] | several | - | - | -
HMR_2412 | (4Z,7Z,10Z,13Z,16Z)-docosapentaenoyl-CoA [cytosol] ⇌ (4Z,7Z,10Z,13Z,16Z)-docosapentaenoyl-CoA [peroxisome] | several | - | - | -
HMR_4969 | nicotinamide [cytosol] ⇌ nicotinamide [extracellular] | several | - | - | 17928533
HMR_0025 | activation-ppara [nucleus] → activation-ppara [cytosol] | several | - | ME1 or TRIB3 or HMGCS1 or G0S2 or SLC27A1 or GLIPR1 or RGL1 or TNFRSF21 or TIAM2 or PLIN2 or NPAS2 or TXNRD1 | 12505311, 14999402, 19710929, 17604218, 16476485, 18288277, 16503871, 10529898, 11330046
HMR_0030 | activation-ppara [cytosol] → activation-ppara [nucleus] | several | - | FAS or SREBF1 or SCD or PLTP or CBX1 or CPT1A or EHHADH or ACADM or SLC27A1 or FADS2 or PLIN2 or FADS1 or ACSL1 or CPT2 or ACOX1 or ABCA1 or PEX11A or SLC27A4 or ANGPTL4 or FASN or PNPLA2 or DGAT1 or ACACA | 12505311, 14999402, 19710929, 17604218, 16476485, 18288277, 16503871, 10529898, 11330046
HMR 9581 | guanidine [cytosol] ⇌ guanidine [extracellular] | several | - | SLC22A3 | -
HMR 9582 | guanidine [extracellular] + H+ [extracellular] → guanidine [cytosol] + H+ [cytosol] | several | - | SLC47A1 | -
HMR 9583 | metformin [cytosol] ⇌ metformin [extracellular] | several | - | SLC22A1 | -
HMR 9584 | H+ [extracellular] + metformin [extracellular] → H+ [cytosol] + metformin [cytosol] | several | - | SLC47A1 | -
HMR_0179 | decanoic acid [extracellular] ⇌ decanoic acid [cytosol] | several | - | FABP3 or SLC27A1 or SLC27A3 or FABP5 or SLC27A4 or FABP6 | 12856180, 12883891, 11023036, 1554704, 18021224, 4553030, 793184, 8725559, 8781017, 12739169
ATP-Binding Cassette (ABC) Tcdb:3.A.1.211.1 | ATP [cytosol] + decanoic acid [cytosol] + H2O [cytosol] → ADP [cytosol] + decanoic acid [extracellular] + H+ [cytosol] + Pi [cytosol] | several | 1.3.1.27 | ABCA1 | 16858612
HMR 0191 | tridecylic acid [extracellular] → tridecylic acid [cytosol] | several | - | FABP3 or SLC27A1 or SLC27A3 or FABP5 or SLC27A4 or FABP6 | -
HMR 0194 | ATP [cytosol] + H2O [cytosol] + tridecylic acid [cytosol] → ADP [cytosol] + H+ [cytosol] + Pi [cytosol] + tridecylic acid [extracellular] | several | - | ABCA1 | -
HMR_0195 | myristic acid [extracellular] → myristic acid [cytosol] | several | - | FABP3 or SLC27A1 or SLC27A3 or FABP5 or SLC27A4 or FABP6 | 12856180, 12883891, 11023036, 1554704, 18021224, 4553030, 793184, 8725559, 8781017, 12739169
HMR_0198 | ATP [cytosol] + H2O [cytosol] + myristic acid [cytosol] → ADP [cytosol] + H+ [cytosol] + myristic acid [extracellular] + Pi [cytosol] | several | - | ABCA1 | 16858612
HMR 0208 | physeteric acid [extracellular] → physeteric acid [cytosol] | several | - | FABP3 or SLC27A1 or SLC27A3 or FABP5 or SLC27A4 or FABP6 | -
HMR 0211 | ATP [cytosol] + H2O [cytosol] + physeteric acid [cytosol] → ADP [cytosol] + H+ [cytosol] + physeteric acid [extracellular] + Pi [cytosol] | several | - | ABCA1 | -
HMR_0212 | pentadecylic acid [extracellular] → pentadecylic acid [cytosol] | several | - | FABP3 or SLC27A1 or SLC27A3 or FABP5 or SLC27A4 or FABP6 | -
HMR 0215 | ATP [cytosol] + H2O [cytosol] + pentadecylic acid [cytosol] → ADP [cytosol] + H+ [cytosol] + pentadecylic acid [extracellular] + Pi [cytosol] | several | - | ABCA1 | -
HMR_0216 | palmitate [extracellular] → palmitate [cytosol] | several | - | FABP3 or SLC27A1 or SLC27A3 or FABP5 or SLC27A4 or FABP6 | 12883891, 12856180, 11023036, 1554704, 18021224, 4553030, 793184, 8725559, 8781017, 12739169
HMR_0224 | ATP [cytosol] + H2O [cytosol] + palmitate [cytosol] → ADP [cytosol] + H+ [cytosol] + palmitate [extracellular] + Pi [cytosol] | several | - | ABCA1 | 16858612
HMR_8939 | Na+ [extracellular] + palmitate [extracellular] → Na+ [cytosol] + palmitate [cytosol] | several | 6.2.1.- | SLC27A1 or SLC27A3 or SLC27A4 | -
ATP-Binding Cassette (ABC) Tcdb:3.A.1.203.3 | ATP [cytosol] + H2O [cytosol] + palmitate [cytosol] → ADP [cytosol] + H+ [cytosol] + palmitate [peroxisome] + Pi [cytosol] | several | - | ABCD1 | 18619829
Transport of Hexadecanoate | ATP [cytosol] + CoA [cytosol] + palmitate [extracellular] → AMP [cytosol] + palmitoyl-CoA [cytosol] + PPi [cytosol] | several | 6.2.1.3 | SLC27A4 | 10518211, 20086080, 12856180
HMR_3011 | ATP [cytosol] + H2O [cytosol] + palmitoyl-CoA [cytosol] → ADP [cytosol] + H+ [cytosol] + palmitoyl-CoA [peroxisome] + Pi [cytosol] | several | - | IDH3G or PDZD4 or ABCD1 or SLC6A8 or SSR4 or BCAP31 or PLXNB3 or L1CAM | 18619829
HMR_0225 | palmitolate [extracellular] → palmitolate [cytosol] | several | - | FABP3 or SLC27A1 or SLC27A3 or FABP5 or SLC27A4 or FABP6 | 12856180, 12883891, 11023036, 1554704, 18021224, 4553030, 793184, 8725559, 8781017, 12739169
HMR_0231 | ATP [cytosol] + H2O [cytosol] + palmitolate [cytosol] → ADP [cytosol] + H+ [cytosol] + palmitolate [extracellular] + Pi [cytosol] | several | - | ABCA1 | 16858612
Transport of Hexadecenoate (N-C16:1) via Carnitine Antiport, Mitochondrial | L-carnitine [mitochondria] + palmitolate [cytosol] ⇌ L-carnitine [cytosol] + palmitolate [mitochondria] | several | 2.7.1.91 | - | 22041191
HMR_8676 | L-carnitine [cytosol] ⇌ L-carnitine [extracellular] | several | - | SLC22A4 or SLC22A5 | -
HMR_8677 | L-carnitine [extracellular] + Na+ [extracellular] → L-carnitine [cytosol] + Na+ [cytosol] | several | - | SLC22A5 | -
HMR_0158 | butyryl-CoA [mitochondria] + L-carnitine [cytosol] ⇌ butyryl-CoA [cytosol] + L-carnitine [mitochondria] | several | - | ELOVL5 or AGPAT4 or PNPLA3 or TAFAZZIN or LPCAT3 or LPGAT1 or MBOAT7 or ESCO1 or MBOAT2 or EGFR or OXSM or AGPAT3 or SLC33A1 or ELOVL6 or ESCO2 or LPCAT4 or HYAL3 or ELOVL2 | 14598172, 6361812, 8132483
HMR_2590 | L-carnitine [cytosol] → L-carnitine [mitochondria] | several | - | SLC25A20 or SLC22A5 | 10460205, 1296165, 16288981, 17466261, 2199597, 6219439, 6361812, 8353366
HMR_3026 | L-carnitine [cytosol] ⇌ L-carnitine [peroxisome] | several | - | SLC22A5 | 10460205, 1296165, 16288981, 17466261, 2199597, 6219439, 6361812, 8353366
Esterification of Butyrylcoa to Butyrylcarnitine for Transport | butyryl-CoA + L-carnitine ⇌ CoA + O-butanoylcarnitine | peroxisome | - | CROT | 11356164
Transport of Bytyrylcarnitine from Peroxisomes | O-butanoylcarnitine [peroxisome] ⇌ O-butanoylcarnitine [cytosol] | several | - | SLC25A20 | -
Transport of Bytyrylcarnitine into Mitochondrial Matrix | O-butanoylcarnitine [cytosol] ⇌ O-butanoylcarnitine [mitochondria] | several | - | SLC25A20 | -
Esterification of Of Hexanoylcoa for Transport into Cytosol | hexanoyl-CoA + L-carnitine ⇌ CoA + Hexanoyl Carnitine | peroxisome | - | CROT | -
Transport of Hexanoylcarnitine into Cytosol | Hexanoyl Carnitine [peroxisome] ⇌ Hexanoyl Carnitine [cytosol] | several | - | SLC25A20 | -
HMR_2777 | L-carnitine [cytosol] ⇌ L-carnitine [endoplasmic reticulum] | several | - | SLC22A5 | 10460205, 1296165, 16288981, 17466261, 2199597, 6219439, 6361812, 8353366
L-Carnitine Outward Transport (H+ Antiport) | H+ [extracellular] + L-carnitine [cytosol] → H+ [cytosol] + L-carnitine [extracellular] | several | - | SLC22A4 | 12883891
HMR_0236 | margaric acid [extracellular] → margaric acid [cytosol] | several | - | FABP3 or SLC27A1 or SLC27A3 or FABP5 or SLC27A4 or FABP6 | -
HMR 0239 | ATP [cytosol] + H2O [cytosol] + margaric acid [cytosol] → ADP [cytosol] + H+ [cytosol] + margaric acid [extracellular] + Pi [cytosol] | several | - | ABCA1 | -
HMR_0248 | stearate [extracellular] → stearate [cytosol] | several | - | FABP3 or SLC27A1 or SLC27A3 or FABP5 or SLC27A4 or FABP6 | 12883891, 12856180, 11023036, 1554704, 18021224, 4553030, 793184, 8725559, 8781017, 12739169
HMR 0253 | ATP [cytosol] + H2O [cytosol] + stearate [cytosol] → ADP [cytosol] + H+ [cytosol] + Pi [cytosol] + stearate [extracellular] | several | - | ABCA1 | 16858612
HMR_8941 | Na+ [extracellular] + stearate [extracellular] → Na+ [cytosol] + stearate [cytosol] | several | 6.2.1.- | SLC27A1 or SLC27A3 or SLC27A4 | -
HMR_0262 | oleate [extracellular] → oleate [cytosol] | several | - | FABP3 or SLC27A1 or SLC27A3 or FABP5 or SLC27A4 or FABP6 | 12883891, 12856180, 11023036, 1554704, 18021224, 4553030, 793184, 8725559, 8781017, 12739169
HMR_0265 | ATP [cytosol] + H2O [cytosol] + oleate [cytosol] → ADP [cytosol] + H+ [cytosol] + oleate [extracellular] + Pi [cytosol] | several | - | ABCA1 | 16858612
HMR_8940 | Na+ [extracellular] + oleate [extracellular] → Na+ [cytosol] + oleate [cytosol] | several | 6.2.1.- | SLC27A1 or SLC27A3 or SLC27A4 | -
Uptake of Octadecenoate | ATP [cytosol] + CoA [cytosol] + oleate [extracellular] → AMP [cytosol] + oleoyl-CoA [cytosol] + PPi [cytosol] | several | - | SLC27A4 | 10518211, 20086080, 12856180
HMR 0278 | nonadecylic acid [extracellular] → nonadecylic acid [cytosol] | several | - | FABP3 or SLC27A1 or SLC27A3 or FABP5 or SLC27A4 or FABP6 | -
HMR 0281 | ATP [cytosol] + H2O [cytosol] + nonadecylic acid [cytosol] → ADP [cytosol] + H+ [cytosol] + nonadecylic acid [extracellular] + Pi [cytosol] | several | - | ABCA1 | -
HMR 0304 | mead acid [extracellular] → mead acid [cytosol] | several | - | FABP3 or SLC27A1 or SLC27A3 or FABP5 or SLC27A4 or FABP6 | -
HMR 0307 | ATP [cytosol] + H2O [cytosol] + mead acid [cytosol] → ADP [cytosol] + H+ [cytosol] + mead acid [extracellular] + Pi [cytosol] | several | - | ABCA1 | -
HMR 0326 | tricosanoic acid [extracellular] → tricosanoic acid [cytosol] | several | - | FABP3 or SLC27A1 or SLC27A3 or FABP5 or SLC27A4 or FABP6 | -
HMR 0329 | ATP [cytosol] + H2O [cytosol] + tricosanoic acid [cytosol] → ADP [cytosol] + H+ [cytosol] + Pi [cytosol] + tricosanoic acid [extracellular] | several | - | ABCA1 | -
HMR_0336 | nervonic acid [extracellular] → nervonic acid [cytosol] | several | - | FABP3 or SLC27A1 or SLC27A3 or FABP5 or SLC27A4 or FABP6 | -
HMR_0339 | ATP [cytosol] + H2O [cytosol] + nervonic acid [cytosol] → ADP [cytosol] + H+ [cytosol] + nervonic acid [extracellular] + Pi [cytosol] | several | - | ABCA1 | -
HMR_8947 | Na+ [extracellular] + nervonic acid [extracellular] → Na+ [cytosol] + nervonic acid [cytosol] | several | 6.2.1.- | SLC27A1 or SLC27A3 or SLC27A4 | -
Transport of 15-Tetracosenoate, Diffusion | ATP [cytosol] + H2O [cytosol] + nervonic acid [extracellular] → ADP [cytosol] + H+ [cytosol] + nervonic acid [cytosol] + Pi [cytosol] | several | - | SLC27A1 or SLC27A2 or SLC27A3 or SLC27A4 | 16868315, 17901542, 17495600
HMR 0344 | ximenic acid [extracellular] → ximenic acid [cytosol] | several | - | FABP3 or SLC27A1 or SLC27A3 or FABP5 or SLC27A4 or FABP6 | -
HMR 0347 | ATP [cytosol] + H2O [cytosol] + ximenic acid [cytosol] → ADP [cytosol] + H+ [cytosol] + Pi [cytosol] + ximenic acid [extracellular] | several | - | ABCA1 | -
HMR_0348 | linolenate [extracellular] → linolenate [cytosol] | several | - | FABP3 or SLC27A1 or SLC27A3 or FABP5 or SLC27A4 or FABP6 | 12883891, 12856180, 11023036, 1554704, 18021224, 4553030, 793184, 8725559, 8781017, 12739169
HMR_0351 | ATP [cytosol] + H2O [cytosol] + linolenate [cytosol] → ADP [cytosol] + H+ [cytosol] + linolenate [extracellular] + Pi [cytosol] | several | - | ABCA1 | 16858612
HMR_0352 | stearidonic acid [extracellular] → stearidonic acid [cytosol] | several | - | FABP3 or SLC27A1 or SLC27A3 or FABP5 or SLC27A4 or FABP6 | -
HMR_0355 | ATP [cytosol] + H2O [cytosol] + stearidonic acid [cytosol] → ADP [cytosol] + H+ [cytosol] + Pi [cytosol] + stearidonic acid [extracellular] | several | - | ABCA1 | -
HMR_0356 | omega-3-arachidonic acid [extracellular] → omega-3-arachidonic acid [cytosol] | several | - | FABP3 or SLC27A1 or SLC27A3 or FABP5 or SLC27A4 or FABP6 | -
HMR 0359 | ATP [cytosol] + H2O [cytosol] + omega-3-arachidonic acid [cytosol] → ADP [cytosol] + H+ [cytosol] + omega-3-arachidonic acid [extracellular] + Pi [cytosol] | several | - | ABCA1 | -
HMR_0396 | linoleate [extracellular] → linoleate [cytosol] | several | - | FABP3 or SLC27A1 or SLC27A3 or FABP5 or SLC27A4 or FABP6 | 12883891, 12856180, 11023036, 1554704, 18021224, 4553030, 793184, 8725559, 8781017, 12739169
HMR_0399 | ATP [cytosol] + H2O [cytosol] + linoleate [cytosol] → ADP [cytosol] + H+ [cytosol] + linoleate [extracellular] + Pi [cytosol] | several | - | ABCA1 | 16858612
Uptake of Linoleic Acid | ATP [cytosol] + CoA [cytosol] + linoleate [extracellular] → AMP [cytosol] + linoleoyl-CoA [cytosol] + PPi [cytosol] | several | - | SLC27A4 | 10518211, 20086080, 12856180
HMR_3013 | ATP [cytosol] + H2O [cytosol] + linoleoyl-CoA [cytosol] → ADP [cytosol] + H+ [cytosol] + linoleoyl-CoA [peroxisome] + Pi [cytosol] | several | - | IDH3G or PDZD4 or ABCD1 or SLC6A8 or SSR4 or BCAP31 or PLXNB3 or L1CAM | 18619829
HMR_1911 | ATP [cytosol] + cholesterol [cytosol] + H2O [cytosol] → ADP [cytosol] + cholesterol [extracellular] + H+ [cytosol] + Pi [cytosol] | several | - | ABCG1 or ABCA1 | 12663868, 16622704, 17404808
HMR_1919 | cholesterol + PAPS → cholesterol-sulfate + H+ + PAP | cytosol | 2.8.2.2 | SULT1A3 | -
HMR 7949 | cholesterol-sulfate [cytosol] ⇌ cholesterol-sulfate [endoplasmic reticulum] | several | - | - | -
HMR_4844 | adenosine [cytosol] + inosine [extracellular] ⇌ adenosine [extracellular] + inosine [cytosol] | several | 2.3.1.85 | FASN | 1550832, 8438778
HMR_5032 | adenosine [cytosol] ⇌ adenosine [extracellular] | several | - | SLC29A1 or SLC29A4 or SLC29A2 | 12838422, 12006583, 14747464, 16595656, 17187757, 17279066, 7479738
Adenosine Transport Cnt3 | adenosine [extracellular] + H+ [extracellular] ⇌ adenosine [cytosol] + H+ [cytosol] | several | - | SLC29A4 | -
HMR_5031 | adenosine [cytosol] ⇌ adenosine [mitochondria] | several | - | SLC29A1 | 12838422, 12006583, 14747464, 16595656, 17187757, 17279066, 7479738
HMR_7714 | adenosine [cytosol] ⇌ adenosine [lysosome] | several | - | SLC29A3 | -
HMR_5042 | inosine [cytosol] ⇌ inosine [extracellular] | several | - | SLC29A1 or SLC29A2 | 12838422, 12006583, 14747464, 16595656, 17187757, 17279066, 7479738
HMR_4861 | inositol [cytosol] ⇌ inositol [extracellular] | several | - | SLC2A13 | 10785372, 1313850, 1992775, 3085711, 7822436, 8240303
HMR_8911 | inositol [extracellular] + Na+ [extracellular] → inositol [cytosol] + Na+ [cytosol] | several | - | SLC5A3 | -
HMR_8912 | inositol [extracellular] + 2 Na+ [extracellular] → inositol [cytosol] + 2 Na+ [cytosol] | several | - | SLC5A3 | -
HMR_4992 | creatine [cytosol] ⇌ creatine [extracellular] | several | - | SLC6A8 | 11165387, 12110547, 12145274, 15918910, 3896131, 9386672
HMR_8429 | creatine [extracellular] + 2 Na+ [extracellular] → creatine [cytosol] + 2 Na+ [cytosol] | several | - | SLC6A8 | -
HMR_5987 | Fe2+ [extracellular] + H+ [extracellular] → Fe2+ [cytosol] + H+ [cytosol] | several | - | SLC11A2 or SLC40A1 | 14530970
HMR_9197 | Fe2+ [cytosol] → Fe2+ [extracellular] | several | - | SLC40A1 | -
HMR_5420 | Fe2+ [cytosol] → Fe2+ [mitochondria] | several | - | SLC25A37 or SLC25A28 | -
HMR_5989 | H+ [extracellular] + zinc [extracellular] → H+ [cytosol] + zinc [cytosol] | several | - | SLC7A6 or SLC39A14 or SLC11A2 or SLC39A8 or SLC39A6 or SLC39A3 or SLC39A1 or SLC39A4 or SLC39A10 | 14530970
HMR_6370 | zinc [cytosol] → zinc [extracellular] | several | - | SLC30A1 | 12748859
HMR_6243 | serotonin [cytosol] ⇌ serotonin [extracellular] | several | - | SLC29A4 | 12883891
Serotonin Transport by Ent4 | H+ [extracellular] + serotonin [extracellular] ⇌ H+ [cytosol] + serotonin [cytosol] | several | - | SLC29A4 | -
HMR_6392 | ATP [cytosol] + H2O [cytosol] + sulfotaurolithocholate [cytosol] → ADP [cytosol] + H+ [cytosol] + Pi [cytosol] + sulfotaurolithocholate [extracellular] | several | - | ABCC1 | 17404808
HMR_6732 | dopamine [cytosol] ⇌ dopamine [extracellular] | several | - | SLC29A4 | 12883891
Dopa Transport by Ent4 | dopamine [extracellular] + H+ [extracellular] ⇌ dopamine [cytosol] + H+ [cytosol] | several | - | SLC29A4 | -
HMR_7629 | ATP [cytosol] + 2 Ca2+ [cytosol] + H2O [cytosol] → ADP [cytosol] + 2 Ca2+ [extracellular] + H+ [cytosol] + Pi [cytosol] | several | 3.6.3.8 | ATP2C1 or ATP2B4 or ATP2B1 or ATP2A3 or ATP2A2 or ATP2A1 | -
Na+/Ca2+-NH4+ Antiport | Ca2+ [extracellular] + 4 Na+ [cytosol] + NH4+ [extracellular] ⇌ Ca2+ [cytosol] + 4 Na+ [extracellular] + NH4+ [cytosol] | several | - | SLC24A1 | 10484410, 10662833, 11294880, 12379639, 14770312, 9478004
HMR_7631 | Ca2+ [cytosol] + K+ [cytosol] + 4 Na+ [extracellular] → Ca2+ [extracellular] + K+ [extracellular] + 4 Na+ [cytosol] | several | - | SLC24A1 | -
HMR_7632 | Ca2+ [cytosol] + 4 Na+ [extracellular] + NH3 [cytosol] → Ca2+ [extracellular] + 4 Na+ [cytosol] + NH3 [extracellular] | several | - | SLC24A1 | -
Ca ATPase | ATP [cytosol] + Ca2+ [cytosol] + H2O [cytosol] → ADP [cytosol] + Ca2+ [extracellular] + H+ [extracellular] + Pi [cytosol] | several | 3.6.3.6 | ATP2B4 or ATP2B1 | 7876199, 8396145
HMR_8364 | acetone [extracellular] + H+ [extracellular] → acetone [cytosol] + H+ [cytosol] | several | - | SLC16A3 or SLC16A1 | -
HMR_8365 | acetone [cytosol] + H+ [inner mitochondria] → acetone [mitochondria] + H+ [mitochondria] | several | - | SLC16A1 | -
Free Diffusion | acetone [mitochondria] → acetone [extracellular] | several | - | - | 4358819
HMR_8929 | D-proline [extracellular] + H+ [extracellular] → D-proline [cytosol] + H+ [cytosol] | several | - | SLC36A1 | -
D-Proline Transport, Extracellular | D-proline [cytosol] ⇌ D-proline [extracellular] | several | - | - | -
HMR_5046 | cholesterol [lysosome] ⇌ cholesterol [mitochondria] | several | - | STARD3 | -
HMR_5348 | 2-oxobutyrate [cytosol] + H+ [cytosol] → 2-oxobutyrate [mitochondria] + H+ [mitochondria] | several | - | SLC16A3 or SLC16A1 or SLC16A4 or SLC16A5 | 12107270, 12739169, 12829793, 17245649, 18375207, 8476015, 8557697, 9786900
HMR_5349 | 2-oxobutyrate [mitochondria] + H+ [inner mitochondria] → 2-oxobutyrate [cytosol] + H+ [mitochondria] | several | - | SLC16A3 or SLC16A1 or SLC16A4 or SLC16A5 | 17603022, 6240978, 7876265
HMR_6332 | ATP [mitochondria] + dADP [cytosol] → ATP [cytosol] + dADP [mitochondria] | several | - | SLC25A19 | 14598172
HMR_7804 | dADP [mitochondria] + dCDP [cytosol] ⇌ dADP [cytosol] + dCDP [mitochondria] | several | - | SLC25A19 | -
HMR_6335 | ADP [mitochondria] + dADP [cytosol] → ADP [cytosol] + dADP [mitochondria] | several | - | SLC25A19 | 14598172
HMR_7806 | dADP [mitochondria] + dGDP [cytosol] ⇌ dADP [cytosol] + dGDP [mitochondria] | several | - | SLC25A19 | -
HMR_7812 | dADP [cytosol] + dUDP [mitochondria] ⇌ dADP [mitochondria] + dUDP [cytosol] | several | - | SLC25A19 | -
HMR_7820 | dADP [cytosol] + dTDP [mitochondria] ⇌ dADP [mitochondria] + dTDP [cytosol] | several | - | SLC25A19 | -
HMR_7831 | dADP [mitochondria] + dUTP [cytosol] → dADP [cytosol] + dUTP [mitochondria] | several | - | SLC25A19 | -
HMR_7838 | dADP [mitochondria] + dTTP [cytosol] → dADP [cytosol] + dTTP [mitochondria] | several | - | SLC25A19 | -
HMR_7844 | dADP [mitochondria] + dCTP [cytosol] → dADP [cytosol] + dCTP [mitochondria] | several | - | SLC25A19 | -
HMR_7847 | dADP [mitochondria] + dGTP [cytosol] → dADP [cytosol] + dGTP [mitochondria] | several | - | SLC25A19 | -
HMR_7854 | dADP [mitochondria] + dATP [cytosol] → dADP [cytosol] + dATP [mitochondria] | several | - | SLC25A19 | -
HMR_7808 | dTDP [cytosol] + dUDP [mitochondria] ⇌ dTDP [mitochondria] + dUDP [cytosol] | several | - | SLC25A19 | -
HMR_7818 | dGDP [cytosol] + dTDP [mitochondria] ⇌ dGDP [mitochondria] + dTDP [cytosol] | several | - | SLC25A19 | -
HMR_7810 | dGDP [cytosol] + dUDP [mitochondria] ⇌ dGDP [mitochondria] + dUDP [cytosol] | several | - | SLC25A19 | -
HMR_7824 | dCDP [mitochondria] + dGDP [cytosol] ⇌ dCDP [cytosol] + dGDP [mitochondria] | several | - | SLC25A19 | -
HMR_7814 | dCDP [cytosol] + dUDP [mitochondria] ⇌ dCDP [mitochondria] + dUDP [cytosol] | several | - | SLC25A19 | -
HMR_7822 | dCDP [cytosol] + dTDP [mitochondria] ⇌ dCDP [mitochondria] + dTDP [cytosol] | several | - | SLC25A19 | -
HMR_7830 | dATP [cytosol] + dCDP [mitochondria] → dATP [mitochondria] + dCDP [cytosol] | several | - | SLC25A19 | -
HMR_7825 | ADP [mitochondria] + dCDP [cytosol] → ADP [cytosol] + dCDP [mitochondria] | several | - | SLC25A19 | -
HMR_7832 | dCDP [mitochondria] + dUTP [cytosol] → dCDP [cytosol] + dUTP [mitochondria] | several | - | SLC25A19 | -
HMR_7826 | ATP [mitochondria] + dCDP [cytosol] → ATP [cytosol] + dCDP [mitochondria] | several | - | SLC25A19 | -
HMR_7840 | dCDP [mitochondria] + dTTP [cytosol] → dCDP [cytosol] + dTTP [mitochondria] | several | - | SLC25A19 | -
HMR_7841 | dCDP [mitochondria] + dCTP [cytosol] → dCDP [cytosol] + dCTP [mitochondria] | several | - | SLC25A19 | -
HMR_7852 | dCDP [mitochondria] + dGTP [cytosol] → dCDP [cytosol] + dGTP [mitochondria] | several | - | SLC25A19 | -
HMR_7815 | ATP [mitochondria] + dTDP [cytosol] → ATP [cytosol] + dTDP [mitochondria] | several | - | SLC25A19 | -
HMR_7827 | dTDP [mitochondria] + dUTP [cytosol] → dTDP [cytosol] + dUTP [mitochondria] | several | - | SLC25A19 | -
HMR_7816 | ADP [mitochondria] + dTDP [cytosol] → ADP [cytosol] + dTDP [mitochondria] | several | - | SLC25A19 | -
HMR_7836 | dTDP [mitochondria] + dTTP [cytosol] → dTDP [cytosol] + dTTP [mitochondria] | several | - | SLC25A19 | -
HMR_7848 | dATP [cytosol] + dTDP [mitochondria] → dATP [mitochondria] + dTDP [cytosol] | several | - | SLC25A19 | -
HMR_7850 | dGTP [cytosol] + dTDP [mitochondria] → dGTP [mitochondria] + dTDP [cytosol] | several | - | SLC25A19 | -
HMR_6334 | ATP [mitochondria] + dUDP [cytosol] → ATP [cytosol] + dUDP [mitochondria] | several | - | SLC25A19 | 14598172
HMR_7828 | dUDP [mitochondria] + dUTP [cytosol] → dUDP [cytosol] + dUTP [mitochondria] | several | - | SLC25A19 | -
HMR_6337 | ADP [mitochondria] + dUDP [cytosol] → ADP [cytosol] + dUDP [mitochondria] | several | - | SLC25A19 | 14598172
HMR_7835 | dTTP [cytosol] + dUDP [mitochondria] → dTTP [mitochondria] + dUDP [cytosol] | several | - | SLC25A19 | -
HMR_7839 | dATP [cytosol] + dUDP [mitochondria] → dATP [mitochondria] + dUDP [cytosol] | several | - | SLC25A19 | -
HMR_7842 | dCTP [cytosol] + dUDP [mitochondria] → dCTP [mitochondria] + dUDP [cytosol] | several | - | SLC25A19 | -
HMR_7849 | dGTP [cytosol] + dUDP [mitochondria] → dGTP [mitochondria] + dUDP [cytosol] | several | - | SLC25A19 | -
HMR_7829 | dGDP [mitochondria] + dUTP [cytosol] → dGDP [cytosol] + dUTP [mitochondria] | several | - | SLC25A19 | -
HMR_6333 | ATP [mitochondria] + dGDP [cytosol] → ATP [cytosol] + dGDP [mitochondria] | several | - | SLC25A19 | 14598172
HMR_7837 | dGDP [mitochondria] + dTTP [cytosol] → dGDP [cytosol] + dTTP [mitochondria] | several | - | SLC25A19 | -
HMR_6336 | ADP [mitochondria] + dGDP [cytosol] → ADP [cytosol] + dGDP [mitochondria] | several | - | SLC25A19 | 14598172
HMR_7843 | dCTP [cytosol] + dGDP [mitochondria] → dCTP [mitochondria] + dGDP [cytosol] | several | - | SLC25A19 | -
HMR_7851 | dGDP [mitochondria] + dGTP [cytosol] → dGDP [cytosol] + dGTP [mitochondria] | several | - | SLC25A19 | -
HMR_7853 | dATP [cytosol] + dGDP [mitochondria] → dATP [mitochondria] + dGDP [cytosol] | several | - | SLC25A19 | -
HMR 1104 | leukotriene B4 [cytosol] ⇌ leukotriene B4 [peroxisome] | several | - | - | -
HMR_1917 | cholesterol [cytosol] ⇌ cholesterol [lysosome] | several | - | HDLBP or NPC1 | -